Nitrogen metabolism in Pseudoramibacter alactolyticus ATCC 23263
Subsystem of EMBL GEMs Pseudoramibacter alactolyticus ATCC 23263, a genome-scale metabolic model of Pseudoramibacter alactolyticus ATCC 23263. It holds 4 reactions and 3 genes.
The model file names no subsystems; reactions are grouped by the subsystem or pathway that their identifiers have in BiGG, VMH, KEGG or MetaCyc, so a group may be only a fragment of its pathway.

1. Allantoinase, EC 3.5.2.5
   Allantoin + H2O → Allantoate + H+  (cytosol)
   Genes: hydA [WP_006597701_1]

2. Nitric oxide reductase (rubredoxin)
   2 H+ + 2 Nitric oxide + 2 Rubredoxin reduced → H2O + Nitrous oxide + 2 Rubredoxin oxidized  (cytosol)
   Genes: rd [WP_006598413_1] and HMPREF0721_RS08590 [WP_006599312_1]

3. Nitrite Reductase (Menaquinole-8, periplasm)
   3 Menaquinol 8 [cytosol] + 2 H+ [periplasm] + Nitrite [periplasm] → 3 Menaquinone 8 [cytosol] + 2 H2O [periplasm] + Ammonium [periplasm]

4. Ureidoglycolate hydrolase, EC 3.5.3.19
   2 H+ + H2O + (-)-Ureidoglycolate → CO2 + Glyoxylate + 2 Ammonium  (cytosol)

Genes: hydA, rd, HMPREF0721_RS08590